# Degradation of aromatic compounds - Amycolatopsis sp. AA4
KEGG pathway amyc01220
Organism: Amycolatopsis sp. AA4 (Prokaryotes > Bacteria > Actinomycetota > Amycolatopsis)
Derived from the reference map by orthology, which does not show that the pathway is active here.
Class: Pathway map

Catechol meta-cleavage, catechol => acetyl-CoA / 4-methylcatechol => propanoyl-CoA (module M00569, partly present):
Step 1: Catechol => 2-Hydroxymuconate semialdehyde. Reaction R00816. No gene is listed for this step.
Step 2: 2-Hydroxymuconate semialdehyde => 2-Hydroxymuconate. 2-Hydroxymuconate semialdehyde + NAD+ + H2O <=> 2-Hydroxymuconate + NADH + H+ (R02762, EC 1.2.1.85). Catalysed by aminomuconate-semialdehyde/2-hydroxymuconate-6-semialdehyde dehydrogenase: CU254_17660.
Step 3: 2-Hydroxymuconate <=> gamma-Oxalocrotonate (R03966, EC 5.3.2.6). Catalysed by 4-oxalocrotonate tautomerase: CU254_12430.
Step 4: gamma-Oxalocrotonate => 2-Hydroxy-2,4-pentadienoate. gamma-Oxalocrotonate <=> 2-Hydroxy-2,4-pentadienoate + CO2 (R02602, EC 4.1.1.77). Catalysed by 2-oxo-3-hexenedioate decarboxylase: CU254_17665, CU254_35760.
Step 5: 2-Hydroxy-2,4-pentadienoate => 4-Hydroxy-2-oxopentanoate. 2-Hydroxy-2,4-pentadienoate + H2O <=> 4-Hydroxy-2-oxopentanoate (R02601, EC 4.2.1.80). Catalysed by 2-keto-4-pentenoate hydratase: CU254_35765.
Step 6: 4-Hydroxy-2-oxopentanoate => Pyruvate + Acetaldehyde. Acetaldehyde + Pyruvate <=> 4-Hydroxy-2-oxopentanoate (R00750, EC 4.1.3.39). Catalysed by 4-hydroxy 2-oxovalerate aldolase: dmpG (CU254_20390).
Step 7: Acetaldehyde => Acetyl-CoA. Acetaldehyde + CoA + NAD+ <=> Acetyl-CoA + NADH + H+ (R00228, EC 1.2.1.10). Catalysed by acetaldehyde dehydrogenase: CU254_20395.
Step 8: New starting compound: 4-Methylcatechol => 2-Hydroxy-5-methyl-cis,cis-muconic semialdehyde. Reaction R05295. No gene is listed for this step.
Step 9: 2-Hydroxy-5-methyl-cis,cis-muconic semialdehyde => 2-Hydroxy-5-methyl-cis,cis-muconate. 2-Hydroxy-5-methyl-cis,cis-muconic semialdehyde + NAD+ + H2O <=> 2-Hydroxy-5-methyl-cis,cis-muconate + NADH + H+ (R05353, EC 1.2.1.85). Catalysed by aminomuconate-semialdehyde/2-hydroxymuconate-6-semialdehyde dehydrogenase: CU254_17660.
Step 10: 2-Hydroxy-5-methyl-cis,cis-muconate <=> 2-Oxo-5-methyl-cis-muconate (R05389, EC 5.3.2.6). Catalysed by 4-oxalocrotonate tautomerase: CU254_12430.
Step 11: 2-Oxo-5-methyl-cis-muconate => 2-Hydroxy-cis-hex-2,4-dienoate. 2-Oxo-5-methyl-cis-muconate <=> 2-Hydroxy-cis-hex-2,4-dienoate + CO2 (R05374, EC 4.1.1.77). Catalysed by 2-oxo-3-hexenedioate decarboxylase: CU254_17665, CU254_35760.
Step 12: 2-Hydroxy-cis-hex-2,4-dienoate => 4-Hydroxy-2-oxohexanoic acid. Reaction R05864. No gene is listed for this step.
Step 13: 4-Hydroxy-2-oxohexanoic acid => Pyruvate + Propanal. Reaction R05298. No gene is listed for this step.
Step 14: Propanal => Propanoyl-CoA. Reaction R09097. No gene is listed for this step.

Trans-cinnamate degradation, trans-cinnamate => acetyl-CoA (module M00545, partly present):
Step 1: trans-Cinnamate => cis-3-(3-Carboxyethenyl)-3,5-cyclohexadiene-1,2-diol. trans-Cinnamate + Oxygen + NADH + H+ <=> cis-3-(3-Carboxyethenyl)-3,5-cyclohexadiene-1,2-diol + NAD+ (R06783, EC 1.14.12.19). Catalysed by 3-phenylpropionate/trans-cinnamate dioxygenase ferredoxin reductase component: CU254_00710, CU254_07450, CU254_15540; 3-phenylpropionate/trans-cinnamate dioxygenase ferredoxin component: CU254_17835.
Step 2: cis-3-(3-Carboxyethenyl)-3,5-cyclohexadiene-1,2-diol => trans-2,3-Dihydroxycinnamate. Reaction R06785. No gene is listed for this step.
Step 3: From the substrate of step 1: trans-Cinnamate => trans-3-Hydroxycinnamate. Reaction R06781. No gene is listed for this step.
Step 4: trans-3-Hydroxycinnamate => trans-2,3-Dihydroxycinnamate. trans-3-Hydroxycinnamate + Oxygen + NADH + H+ <=> trans-2,3-Dihydroxycinnamate + H2O + NAD+ (R06787, EC 1.14.13.127). Catalysed by 3-(3-hydroxy-phenyl)propionate hydroxylase: CU254_18680.
Step 5: trans-2,3-Dihydroxycinnamate => 2-Hydroxy-6-ketononatrienedioate. Reaction R06788. No gene is listed for this step.
Step 6: 2-Hydroxy-6-ketononatrienedioate => 2-Hydroxy-2,4-pentadienoate. 2-Hydroxy-6-ketononatrienedioate + H2O <=> 2-Hydroxy-2,4-pentadienoate + Fumarate (R06789, EC 3.7.1.14). Catalysed by 2-hydroxy-6-oxonona-2,4-dienedioate hydrolase: CU254_18690.
Step 7: 2-Hydroxy-2,4-pentadienoate => 4-Hydroxy-2-oxopentanoate. Reaction R02601 (CU254_35765), as in step 5 of module M00569.
Step 8: 4-Hydroxy-2-oxopentanoate => Acetaldehyde. Reaction R00750 (dmpG), as in step 6 of module M00569.
Step 9: Acetaldehyde => Acetyl-CoA. Reaction R00228 (CU254_20395), as in step 7 of module M00569.

Benzoate degradation, benzoate => catechol / methylbenzoate => methylcatechol (module M00551, partly present):
Step 1: Benzoate => (1R,6S)-1,6-Dihydroxycyclohexa-2,4-diene-1-carboxylate. Benzoate + NADH + H+ + Oxygen <=> (1R,6S)-1,6-Dihydroxycyclohexa-2,4-diene-1-carboxylate + NAD+ (R05621, EC 1.14.12.10). Catalysed by benzoate/toluate 1,2-dioxygenase subunit alpha: benA (CU254_24150); benzoate/toluate 1,2-dioxygenase subunit beta: benB (CU254_24145); benzoate/toluate 1,2-dioxygenase reductase component: CU254_24140.
Step 2: (1R,6S)-1,6-Dihydroxycyclohexa-2,4-diene-1-carboxylate => Catechol. Reaction R00813. No gene is listed for this step.
Step 3: New starting compound: Toluate => cis-1,2-Dihydroxy-4-methylcyclohexa-3,5-diene-1-carboxylate. Toluate + Oxygen + NADH + H+ <=> cis-1,2-Dihydroxy-4-methylcyclohexa-3,5-diene-1-carboxylate + NAD+ (R05290, EC 1.14.12.-). Catalysed by benzoate/toluate 1,2-dioxygenase subunit alpha: benA; benzoate/toluate 1,2-dioxygenase subunit beta: benB; benzoate/toluate 1,2-dioxygenase reductase component: CU254_24140.
Step 4: cis-1,2-Dihydroxy-4-methylcyclohexa-3,5-diene-1-carboxylate => 4-Methylcatechol. Reaction R05292. No gene is listed for this step.
Step 5: New starting compound: o-Toluate => 1,2-Dihydroxy-6-methylcyclohexa-3,5-dienecarboxylate. o-Toluate + Oxygen + NADH + H+ <=> 1,2-Dihydroxy-6-methylcyclohexa-3,5-dienecarboxylate + NAD+ (R05428, EC 1.14.12.-). Catalysed by benzoate/toluate 1,2-dioxygenase subunit alpha: benA; benzoate/toluate 1,2-dioxygenase subunit beta: benB; benzoate/toluate 1,2-dioxygenase reductase component: CU254_24140.
Step 6: 1,2-Dihydroxy-6-methylcyclohexa-3,5-dienecarboxylate => 2,3-Dihydroxytoluene. Reaction R05314. No gene is listed for this step.
Step 7: New starting compound: m-Methylbenzoate => 1,6-Dihydroxy-5-methylcyclohexa-2,4-dienecarboxylate. m-Methylbenzoate + NADH + Oxygen + H+ <=> 1,6-Dihydroxy-5-methylcyclohexa-2,4-dienecarboxylate + NAD+ (R05665, EC 1.14.12.-). Catalysed by benzoate/toluate 1,2-dioxygenase subunit alpha: benA; benzoate/toluate 1,2-dioxygenase subunit beta: benB; benzoate/toluate 1,2-dioxygenase reductase component: CU254_24140.
Step 8: 1,6-Dihydroxy-5-methylcyclohexa-2,4-dienecarboxylate => 2,3-Dihydroxytoluene. Reaction R05309. No gene is listed for this step.

Homoprotocatechuate degradation, homoprotocatechuate => 2-oxohept-3-enedioate (module M00533, partly present):
Step 1: 3,4-Dihydroxyphenylacetate => 2-Hydroxy-5-carboxymethylmuconate semialdehyde. Reaction R03303. No gene is listed for this step.
Step 2: 2-Hydroxy-5-carboxymethylmuconate semialdehyde => 5-Carboxymethyl-2-hydroxymuconate. 2-Hydroxy-5-carboxymethylmuconate semialdehyde + NAD+ + H2O <=> 5-Carboxymethyl-2-hydroxymuconate + NADH + H+ (R04418, EC 1.2.1.60). Catalysed by 5-carboxymethyl-2-hydroxymuconic-semialdehyde dehydrogenase: hpaE (CU254_29620).
Step 3: 5-Carboxymethyl-2-hydroxymuconate => 5-Carboxy-2-oxohept-3-enedioate. Reaction R04379. No gene is listed for this step.
Step 4: 5-Carboxy-2-oxohept-3-enedioate => 2-Hydroxyhepta-2,4-dienedioate. 5-Carboxy-2-oxohept-3-enedioate <=> 2-Hydroxyhepta-2,4-dienedioate + CO2 (R04380, EC 4.1.1.68). Catalysed by 5-oxopent-3-ene-1,2,5-tricarboxylate decarboxylase / 2-hydroxyhepta-2,4-diene-1,7-dioate isomerase: CU254_29605.
Step 5: 2-Hydroxyhepta-2,4-dienedioate => 2-Oxohept-3-enedioate. 2-Oxohept-3-enedioate <=> 2-Hydroxyhepta-2,4-dienedioate (R04134, EC 5.3.3.-). Catalysed by 5-oxopent-3-ene-1,2,5-tricarboxylate decarboxylase / 2-hydroxyhepta-2,4-diene-1,7-dioate isomerase: CU254_29605.

Catechol ortho-cleavage, catechol => 3-oxoadipate (module M00568, partly present):
Step 1: Catechol => cis,cis-Muconate. Catechol + Oxygen <=> cis,cis-Muconate (R00817, EC 1.13.11.1). Catalysed by catechol 1,2-dioxygenase: catA (CU254_24165).
Step 2: cis,cis-Muconate => (S)-5-Oxo-2,5-dihydrofuran-2-acetate. Reaction R06989. No gene is listed for this step.
Step 3: (S)-5-Oxo-2,5-dihydrofuran-2-acetate <=> 2-Oxo-2,3-dihydrofuran-5-acetate (R06990, EC 5.3.3.4). Catalysed by muconolactone D-isomerase: catC (CU254_24170).
Step 4: 2-Oxo-2,3-dihydrofuran-5-acetate => 3-Oxoadipate. 2-Oxo-2,3-dihydrofuran-5-acetate + H2O <=> 3-Oxoadipate (R02991, EC 3.1.1.24). Catalysed by 3-oxoadipate enol-lactonase: pcaD (CU254_07565).

Toluene degradation, toluene => benzoate (module M00538, partly present):
Step 1: Toluene => Benzyl alcohol. Benzyl alcohol + 2 Oxidized ferredoxin + H2O <=> Toluene + Oxygen + 2 Reduced ferredoxin + 2 H+ (R02550, EC 1.14.13.-). Catalysed by toluene monooxygenase system protein A: CU254_12375; toluene monooxygenase system protein B: CU254_12380; toluene monooxygenase system ferredoxin subunit: CU254_12400; toluene monooxygenase system protein D: CU254_12385; toluene monooxygenase system protein E: CU254_12390; toluene monooxygenase electron transfer component: CU254_12395.
Step 2: Benzyl alcohol => Benzaldehyde. Reaction R01763. No gene is listed for this step.
Step 3: Benzaldehyde => Benzoate. Benzaldehyde + NAD+ + H2O <=> Benzoate + NADH + H+ (R01419, EC 1.2.1.28). Catalysed by benzaldehyde dehydrogenase (NAD): CU254_21080, CU254_29335.

Further reactions:
* p-Tolualdehyde => Toluate. p-Tolualdehyde + NADP+ + H2O <=> Toluate + NADPH + H+ (R05289, EC 1.2.1.28). Catalysed by benzaldehyde dehydrogenase (NAD): CU254_21080, CU254_29335.
* 2-Methylbenzaldehyde => o-Toluate. 2-Methylbenzaldehyde + NADP+ + H2O <=> o-Toluate + NADPH + H+ (R05663, EC 1.2.1.28). Catalysed by benzaldehyde dehydrogenase (NAD): CU254_21080, CU254_29335.
* 3-Methylbenzaldehyde => m-Methylbenzoate. 3-Methylbenzaldehyde + NADP+ + H2O <=> m-Methylbenzoate + NADPH + H+ (R05664, EC 1.2.1.28). Catalysed by benzaldehyde dehydrogenase (NAD): CU254_21080, CU254_29335.
* 2-Hydroxycyclohexane-1-carbonyl-CoA => 2-Oxocyclohexane-1-carbonyl-CoA. 2-Hydroxycyclohexane-1-carbonyl-CoA + NAD+ <=> 2-Oxocyclohexane-1-carbonyl-CoA + NADH + H+ (R05582, EC 1.1.1.-). Catalysed by 2-hydroxycyclohexanecarboxyl-CoA dehydrogenase: CU254_18605, CU254_26830.
* 2-Oxocyclohexane-1-carbonyl-CoA => Pimeloyl-CoA. 2-Oxocyclohexane-1-carbonyl-CoA + H2O <=> Pimeloyl-CoA (R05592, EC 3.1.2.-). Catalysed by 2-ketocyclohexanecarboxyl-CoA hydrolase: CU254_26820.
* Succinate + 2-Hydroxy-2,4-pentadienoate => 2-Hydroxy-6-oxonona-2,4-diene-1,9-dioate. 2-Hydroxy-2,4-pentadienoate + Succinate <=> 2-Hydroxy-6-oxonona-2,4-diene-1,9-dioate + H2O (R02603, EC 3.7.1.14). Catalysed by 2-hydroxy-6-oxonona-2,4-dienedioate hydrolase: CU254_18690.
* 4-Methylcatechol => 3-Methyl-cis,cis-hexadienedioate. 4-Methylcatechol + Oxygen <=> 3-Methyl-cis,cis-hexadienedioate (R05299, EC 1.13.11.1). Catalysed by catechol 1,2-dioxygenase: catA.
* Toluate => cis-1,2-Dihydroxy-4-methylcyclohexa-3,5-diene-1-carboxylate. Toluate + Oxygen + NADPH + H+ <=> cis-1,2-Dihydroxy-4-methylcyclohexa-3,5-diene-1-carboxylate + NADP+ (R05291, EC 1.14.12.-). Catalysed by benzoate/toluate 1,2-dioxygenase subunit alpha: benA; benzoate/toluate 1,2-dioxygenase subunit beta: benB; benzoate/toluate 1,2-dioxygenase reductase component: CU254_24140.
* 3,4-Dihydroxybenzoate => 3-Carboxy-cis,cis-muconate. 3,4-Dihydroxybenzoate + Oxygen <=> 3-Carboxy-cis,cis-muconate (R01631, EC 1.13.11.3). Catalysed by protocatechuate 3,4-dioxygenase, alpha subunit: pcaG (CU254_07560); protocatechuate 3,4-dioxygenase, beta subunit: CU254_07555.
* 3-Carboxy-cis,cis-muconate => 2-Carboxy-2,5-dihydro-5-oxofuran-2-acetate. 2-Carboxy-2,5-dihydro-5-oxofuran-2-acetate <=> 3-Carboxy-cis,cis-muconate (R03307, EC 5.5.1.2). Catalysed by 3-carboxy-cis,cis-muconate cycloisomerase: pcaB (CU254_00120).
* 2-Carboxy-2,5-dihydro-5-oxofuran-2-acetate => 2-Oxo-2,3-dihydrofuran-5-acetate. 2-Carboxy-2,5-dihydro-5-oxofuran-2-acetate <=> 2-Oxo-2,3-dihydrofuran-5-acetate + CO2 (R03470, EC 4.1.1.44). Catalysed by 4-carboxymuconolactone decarboxylase: CU254_06575, pcaC (CU254_07570), CU254_23705, CU254_39760.
* 4-Hydroxybenzoate => 3,4-Dihydroxybenzoate. 4-Hydroxybenzoate + Oxygen + NADPH + H+ <=> 3,4-Dihydroxybenzoate + NADP+ + H2O (R01298, EC 1.14.13.2). Catalysed by p-hydroxybenzoate 3-monooxygenase: CU254_00715.
* Benzoate => (1R,6S)-1,6-Dihydroxycyclohexa-2,4-diene-1-carboxylate. Benzoate + NADPH + H+ + Oxygen <=> (1R,6S)-1,6-Dihydroxycyclohexa-2,4-diene-1-carboxylate + NADP+ (R05622, EC 1.14.12.10). Catalysed by benzoate/toluate 1,2-dioxygenase subunit alpha: benA; benzoate/toluate 1,2-dioxygenase subunit beta: benB; benzoate/toluate 1,2-dioxygenase reductase component: CU254_24140.
* Toluene => 3-Cresol. Toluene + Oxygen + NADPH + H+ <=> 3-Cresol + NADP+ + H2O (R03562, EC 1.14.13.-). Catalysed by toluene monooxygenase system protein A: CU254_12375; toluene monooxygenase system protein B: CU254_12380; toluene monooxygenase system ferredoxin subunit: CU254_12400; toluene monooxygenase system protein D: CU254_12385; toluene monooxygenase system protein E: CU254_12390; toluene monooxygenase electron transfer component: CU254_12395.
* 3-Hydroxybenzaldehyde => 3-Hydroxybenzoate. 3-Hydroxybenzaldehyde + NAD+ + H2O <=> 3-Hydroxybenzoate + NADH + H+ (R07667, EC 1.2.1.28). Catalysed by benzaldehyde dehydrogenase (NAD): CU254_21080, CU254_29335.
* Toluene => 4-Cresol. Toluene + NADH + H+ + Oxygen <=> 4-Cresol + NAD+ + H2O (R05666, EC 1.14.13.236). Catalysed by toluene monooxygenase system protein A: CU254_12375; toluene monooxygenase system protein B: CU254_12380; toluene monooxygenase system ferredoxin subunit: CU254_12400; toluene monooxygenase system protein D: CU254_12385; toluene monooxygenase system protein E: CU254_12390; toluene monooxygenase electron transfer component: CU254_12395.
* Phenol => 4-Hydroxybenzoate. 4-Hydroxybenzoate <=> Phenol + CO2 (R01238, EC 4.1.1.61). Catalysed by flavin prenyltransferase: CU254_23080.
* epsilon-Caprolactone => 6-Hydroxyhexanoic acid. epsilon-Caprolactone + H2O <=> 6-Hydroxyhexanoic acid (R03751, EC 3.1.1.83). Catalysed by epsilon-lactone hydrolase: CU254_10605, CU254_15790.
* Adipate semialdehyde => Adipate. Adipate semialdehyde + NADP+ + H2O <=> Adipate + NADPH + H+ (R05099, EC 1.2.1.4). Catalysed by NADP-dependent aldehyde dehydrogenase: CU254_22190.
* 4-Hydroxyphenylacetate => 3,4-Dihydroxyphenylacetate. 4-Hydroxyphenylacetate + Oxygen + NADH + H+ <=> 3,4-Dihydroxyphenylacetate + NAD+ + H2O (R02698, EC 1.14.14.9). Catalysed by 4-hydroxyphenylacetate 3-monooxygenase: CU254_12330, CU254_16930; flavin reductase (NADH): CU254_35890.
* 3,4-Dihydroxy-9,10-secoandrosta-1,3,5(10)-triene-9,17-dione => 3-Hydroxy-5,9,17-trioxo-4,5:9,10-disecoandrosta-1(10),2-dien-4-oate. 3,4-Dihydroxy-9,10-secoandrosta-1,3,5(10)-triene-9,17-dione + Oxygen <=> 3-Hydroxy-5,9,17-trioxo-4,5:9,10-disecoandrosta-1(10),2-dien-4-oate (R04597, EC 1.13.11.25). Catalysed by 3,4-dihydroxy-9,10-secoandrosta-1,3,5(10)-triene-9,17-dione 4,5-dioxygenase: CU254_10470, CU254_23455.
* 3-Hydroxy-5,9,17-trioxo-4,5:9,10-disecoandrosta-1(10),2-dien-4-oate => 3-[(3aS,4S,7aS)-7a-Methyl-1,5-dioxo-octahydro-1H-inden-4-yl]propanoate. 3-Hydroxy-5,9,17-trioxo-4,5:9,10-disecoandrosta-1(10),2-dien-4-oate + H2O <=> 3-[(3aS,4S,7aS)-7a-Methyl-1,5-dioxo-octahydro-1H-inden-4-yl]propanoate + (2Z,4Z)-2-Hydroxyhexa-2,4-dienoate (R09883, EC 3.7.1.17). Catalysed by 4,5:9,10-diseco-3-hydroxy-5,9,17-trioxoandrosta-1(10),2-diene-4-oate hydrolase: CU254_10465.
* 2,4-Dichlorophenol => 3,5-Dichlorocatechol. 2,4-Dichlorophenol + Oxygen + NADPH + H+ <=> 3,5-Dichlorocatechol + NADP+ + H2O (R03997, EC 1.14.13.20). Catalysed by 2,4-dichlorophenol 6-monooxygenase: CU254_22230, CU254_25580.
* 2-Chloromaleylacetate => 2-Maleylacetate. 2-Chloromaleylacetate + NADH <=> 2-Maleylacetate + NAD+ + Cl- (R05355, EC 1.3.1.32). Catalysed by maleylacetate reductase: CU254_22225.
* 4-Chlorophenol => 4-Chlorocatechol. 4-Chlorophenol + Oxygen + NADPH + H+ <=> 4-Chlorocatechol + NADP+ + H2O (R05441, EC 1.14.13.20). Catalysed by 2,4-dichlorophenol 6-monooxygenase: CU254_22230, CU254_25580.
* (4R,7R)-4-Isopropenyl-7-methyl-2-oxo-oxepanone => (3R)-6-Hydroxy-3-isopropenyl-heptanoate. (4R,7R)-4-Isopropenyl-7-methyl-2-oxo-oxepanone + H2O <=> (3R)-6-Hydroxy-3-isopropenyl-heptanoate (R06390, EC 3.1.1.83). Catalysed by epsilon-lactone hydrolase: CU254_10605, CU254_15790.
* 3-(3-Hydroxyphenyl)propanoic acid => 3-(2,3-Dihydroxyphenyl)propanoate. 3-(3-Hydroxyphenyl)propanoic acid + Oxygen + NADH + H+ <=> 3-(2,3-Dihydroxyphenyl)propanoate + H2O + NAD+ (R06786, EC 1.14.13.127). Catalysed by 3-(3-hydroxy-phenyl)propionate hydroxylase: CU254_18680.
* Phenylpropanoate => cis-3-(Carboxy-ethyl)-3,5-cyclo-hexadiene-1,2-diol. Phenylpropanoate + Oxygen + NADH + H+ <=> cis-3-(Carboxy-ethyl)-3,5-cyclo-hexadiene-1,2-diol + NAD+ (R06782, EC 1.14.12.19). Catalysed by 3-phenylpropionate/trans-cinnamate dioxygenase ferredoxin reductase component: CU254_00710, CU254_07450, CU254_15540; 3-phenylpropionate/trans-cinnamate dioxygenase ferredoxin component: CU254_17835.
* 1-Hydroxymethylnaphthalene => 1-Naphthaldehyde. 1-Hydroxymethylnaphthalene + NAD+ <=> 1-Naphthaldehyde + NADH + H+ (R06917, EC 1.1.1.1). Catalysed by S-(hydroxymethyl)glutathione dehydrogenase / alcohol dehydrogenase: CU254_22055.
* (2-Naphthyl)methanol => 2-Naphthaldehyde. (2-Naphthyl)methanol + NAD+ <=> 2-Naphthaldehyde + NADH + H+ (R06927, EC 1.1.1.1). Catalysed by S-(hydroxymethyl)glutathione dehydrogenase / alcohol dehydrogenase: CU254_22055.
* 2-Bromomaleylacetate => 2-Maleylacetate. 2-Bromomaleylacetate + NADH + H+ <=> 2-Maleylacetate + NAD+ + Bromide (R07781, EC 1.3.1.32). Catalysed by maleylacetate reductase: CU254_22225.
* 2-Fluorobenzoate => 6-Fluorocyclohexadiene-cis,cis-1,2-diol-1-carboxylate. 2-Fluorobenzoate + NADH + H+ + Oxygen <=> 6-Fluorocyclohexadiene-cis,cis-1,2-diol-1-carboxylate + NAD+ (R08101, EC 1.14.12.10). Catalysed by benzoate/toluate 1,2-dioxygenase subunit alpha: benA; benzoate/toluate 1,2-dioxygenase subunit beta: benB; benzoate/toluate 1,2-dioxygenase reductase component: CU254_24140.
* 3-Fluorobenzoate => 5-Fluorocyclohexadiene-cis,cis-1,2-diol-1-carboxylate. 3-Fluorobenzoate + NADH + H+ + Oxygen <=> 5-Fluorocyclohexadiene-cis,cis-1,2-diol-1-carboxylate + NAD+ (R08109, EC 1.14.12.10). Catalysed by benzoate/toluate 1,2-dioxygenase subunit alpha: benA; benzoate/toluate 1,2-dioxygenase subunit beta: benB; benzoate/toluate 1,2-dioxygenase reductase component: CU254_24140.
* 4-Fluorobenzoate => 4-Fluorocyclohexadiene-cis,cis-1,2-diol-1-carboxylate. 4-Fluorobenzoate + NADH + H+ + Oxygen <=> 4-Fluorocyclohexadiene-cis,cis-1,2-diol-1-carboxylate + NAD+ (R08110, EC 1.14.12.10). Catalysed by benzoate/toluate 1,2-dioxygenase subunit alpha: benA; benzoate/toluate 1,2-dioxygenase subunit beta: benB; benzoate/toluate 1,2-dioxygenase reductase component: CU254_24140.
